One subsystem of 1292.160 (emmamglass/Bacterial_Pathogens_GENRE_Database), a genome-scale metabolic model of Staphylococcus warneri: 7 reactions and 16 genes.
The model file names no subsystems; reactions are grouped by the subsystem or pathway that their identifiers have in BiGG, VMH, KEGG or MetaCyc, so a group may be only a fragment of its pathway.
Identifiers like sdo:SD1155_08175 are KEGG genes, often of other species, which seem to stand in for this genome's matching genes.

reaction | equation | compartment | EC | gene rule | PMID
ATP:carbamate phosphotransferase | Carbamate + ATP <=> ADP + Carbamoylphosphate | cytosol | 2.7.2.2 | haxi:HAALTHF_04080n or sdo:SD1155_08175 or sdo:SD1155_03660 or swa:A284_07595 | -
ethylnitronate:oxygen 2-oxidoreductase (nitrite-forming) | Ethylnitronate + O2 + H+ + FMNH2 <=> H2O + FMN + Acetaldehyde + Nitrite | cytosol | 1.13.12.16 | sdo:SD1155_06955 | -
nitrite:acceptor oxidoreductase | H2O + Nitrite + A <=> Nitrate + AH2 | cytosol | 1.7.99.4 | elp:P12B_c1661 or sdo:SD1155_01770 or swa:A284_02460 or sdo:SD1155_01755 | -
Nitrous-Oxide:Ferricytochrome-C Oxidoreductase | 2 NO + AH2 <=> Nitrous oxide + H2O + A | cytosol | 1.7.2.5 | swa:A284_06605 | -
Nitrogen:Ferricytochrome-C Oxidoreductase (N2O-Forming) | H2O + N2 + A <=> Nitrous oxide + AH2 | cytosol | 1.7.2.4 | - | -
ammonium-hydroxide:NADP+ oxidoreductase | 3 NADH + 4 H+ + Nitrite => NH4OH + H2O + 3 NAD | cytosol | 1.7.1.4 | swa:A284_02440 or pprf:DPRO_0387 or tma:TM0754 or psyt:DSAG12_01131 or swa:A284_02435 | -
reduced ferredoxin:dinitrogen oxidoreductase (ATP-hydrolysing) | N2 + 16 H2O + 16 ATP + 8 Reducedferredoxin <=> H2 + 16 ADP + 16 Phosphate + 2 NH3 + 6 H+ + 8 Oxidizedferredoxin | cytosol | 1.18.6.1 | metf:CFE53_03355 | -

Genes: elp:P12B_c1661, sdo:SD1155_01770, swa:A284_02460, sdo:SD1155_01755, swa:A284_02440, pprf:DPRO_0387, tma:TM0754, psyt:DSAG12_01131, swa:A284_02435, haxi:HAALTHF_04080n, sdo:SD1155_08175, sdo:SD1155_03660, swa:A284_07595, sdo:SD1155_06955, metf:CFE53_03355, swa:A284_06605

Subsystem: Nitrogen metabolism